D-galacturonate degradation II in Pseudomonas putida KT2440
Subsystem of Generated from BioCyc Pathway/Genome Database (SystemsBioinformatics/pub-data), a genome-scale metabolic model of Pseudomonas putida KT2440. It holds 3 reactions and 1 gene.

- beta-D-galacturonate + NAD+ → D-galactaro-1,5-lactone + NADH + H+ in the CCO-CYTOSOL. uronate:NAD+ 1-oxidoreductase (EC 1.1.1.203), encoded by PP_1171. BIOCYC: URONATE-DEHYDROGENASE-RXN
- D-galactaro-1,5-lactone → D-galactaro-1,4-lactone in the CCO-CYTOSOL. RXN-15901 (EC 5.4.1.4), no gene assigned. BIOCYC: RXN-15901
- D-galactaro-1,4-lactone → 5-dehydro-4-deoxy-D-glucarate + H+ in the CCO-CYTOSOL. galactarolactone cycloisomerase (EC 5.5.1.27), no gene assigned. BIOCYC: RXN-15902